One subsystem of Lactobacillus plantarum strain 1 (Tjmoutinho/Lactobacillus), a genome-scale metabolic model of Lactiplantibacillus plantarum: 3 reactions and 5 genes.
The model file names no subsystems; reactions are grouped by the subsystem or pathway that their identifiers have in BiGG, VMH, KEGG or MetaCyc, so a group may be only a fragment of its pathway.

1. ATP:D-fructose-6-phosphate 1-phosphotransferase, EC 2.7.1.11
   ATP + D-fructose-6-phosphate <=> ADP + H+ + D-fructose-1,6-bisphosphate  (cytosol)
   Genes: 1590_._271_._peg_._1806 or (1590_._271_._peg_._1019 or 1590_._271_._peg_._1294)

2. D-Fructose-1,6-bisphosphate 1-phosphohydrolase, EC 3.1.3.11
   H2O + D-fructose-1,6-bisphosphate => Phosphate + D-fructose-6-phosphate  (cytosol)
   Genes: 1590_._271_._peg_._2362

3. D-fructose-1,6-bisphosphate D-glyceraldehyde-3-phosphate-lyase (glycerone-phosphate-forming), EC 4.1.2.13
   D-fructose-1,6-bisphosphate <=> Glycerone-phosphate + Glyceraldehyde3-phosphate  (cytosol)
   Genes: 1590_._271_._peg_._376

Genes: 1590_._271_._peg_._1806, 1590_._271_._peg_._1019, 1590_._271_._peg_._1294, 1590_._271_._peg_._2362, 1590_._271_._peg_._376

Subsystem: Methane metabolism